Transport [c, gm] in an organism or community that the file does not name
Subsystem of tarmodel2 (hongzhonglu/AlphaGEM), a genome-scale metabolic model of an organism or community that the file does not name. It holds 6 reactions.

1. H2O transport, cytoplasm-Golgi membrane (r_3662)
   H2O [cytosol] <=> H2O [gm]

2. phosphate transport, cytoplasm-Golgi membrane (r_3663)
   phosphate [cytosol] <=> phosphate [gm]

3. H+ transport, cytoplasm-Golgi membrane (r_3664)
   H+ [cytosol] <=> H+ [gm]

4. carbon dioxide transport, cytoplasm-Golgi membrane (r_3665)
   CO2 [cytosol] <=> CO2 [gm]

5. ATP transport, cytoplasm-Golgi membrane (r_3666)
   ATP [cytosol] <=> ATP [gm]

6. ADP transport, cytoplasm-Golgi membrane (r_3667)
   ADP [cytosol] <=> ADP [gm]